Cell Envelope Biosynthesis in an organism or community that the file does not name
Subsystem of bin_5_unicycler (gzampieri/coco_paper), a genome-scale metabolic model of an organism or community that the file does not name. It holds 100 reactions and 33 genes.
The model file names no subsystems; reactions are grouped by the subsystem or pathway that their identifiers have in BiGG, VMH, KEGG or MetaCyc, so a group may be only a fragment of its pathway.

1. 3-oxoacyl-[acyl-carrier-protein] reductase (n-C4:0), EC 1.1.1.100
   Acetoacetyl-ACP + H+ + Nicotinamide adenine dinucleotide phosphate - reduced ⇌ (3R)-3-Hydroxyacyl-[acyl-carrier protein] + Nicotinamide adenine dinucleotide phosphate  (cytosol)
   Genes: bin_5_unicycler__1_1900 or bin_5_unicycler__1_959

2. 3-hydroxyacyl-[acyl-carrier-protein] dehydratase (n-C4:0), EC 4.2.1.58
   (3R)-3-Hydroxyacyl-[acyl-carrier protein] → But-2-enoyl-[acyl-carrier protein] + H2O  (cytosol)
   Genes: bin_5_unicycler__1_969

3. Enoyl-[acyl-carrier-protein] reductase (NADH) (n-C4:0), EC 2.3.1.-
   But-2-enoyl-[acyl-carrier protein] + H+ + Nicotinamide adenine dinucleotide - reduced → Butyryl-ACP (n-C4:0ACP) + Nicotinamide adenine dinucleotide  (cytosol)

4. 3-oxoacyl-[acyl-carrier-protein] synthase (n-C6:0), EC 2.3.1.86
   Butyryl-ACP (n-C4:0ACP) + H+ + Malonyl-[acyl-carrier protein] → 3-Oxohexanoyl-[acyl-carrier protein] + Acyl carrier protein + CO2  (cytosol)
   Genes: bin_5_unicycler__1_1698 or bin_5_unicycler__1_957

5. 3-oxoacyl-[acyl-carrier-protein] reductase (n-C6:0), EC 2.3.1.86
   3-Oxohexanoyl-[acyl-carrier protein] + H+ + Nicotinamide adenine dinucleotide phosphate - reduced ⇌ (R)-3-Hydroxyhexanoyl-[acyl-carrier protein] + Nicotinamide adenine dinucleotide phosphate  (cytosol)
   Genes: bin_5_unicycler__1_1900 or bin_5_unicycler__1_959

6. 3-hydroxyacyl-[acyl-carrier-protein] dehydratase (n-C6:0), EC 4.2.1.59
   (R)-3-Hydroxyhexanoyl-[acyl-carrier protein] → H2O + Trans-Hex-2-enoyl-[acyl-carrier protein]  (cytosol)
   Genes: bin_5_unicycler__1_969

7. Enoyl-[acyl-carrier-protein] reductase (NADH) (n-C6:0), EC 2.3.1.-
   H+ + Nicotinamide adenine dinucleotide - reduced + Trans-Hex-2-enoyl-[acyl-carrier protein] → Hexanoyl-ACP (n-C6:0ACP) + Nicotinamide adenine dinucleotide  (cytosol)

8. 3-oxoacyl-[acyl-carrier-protein] synthase (n-C8:0), EC 2.3.1.86
   H+ + Hexanoyl-ACP (n-C6:0ACP) + Malonyl-[acyl-carrier protein] → 3-Oxooctanoyl-[acyl-carrier protein] + Acyl carrier protein + CO2  (cytosol)
   Genes: bin_5_unicycler__1_1698 or bin_5_unicycler__1_957

9. 3-oxoacyl-[acyl-carrier-protein] reductase (n-C8:0), EC 2.3.1.86
   3-Oxooctanoyl-[acyl-carrier protein] + H+ + Nicotinamide adenine dinucleotide phosphate - reduced ⇌ (R)-3-Hydroxyoctanoyl-[acyl-carrier protein] + Nicotinamide adenine dinucleotide phosphate  (cytosol)
   Genes: bin_5_unicycler__1_1900 or bin_5_unicycler__1_959

10. 3-hydroxyacyl-[acyl-carrier-protein] dehydratase (n-C8:0), EC 4.2.1.59
   (R)-3-Hydroxyoctanoyl-[acyl-carrier protein] → H2O + Trans-Oct-2-enoyl-[acyl-carrier protein]  (cytosol)
   Genes: bin_5_unicycler__1_969

11. Enoyl-[acyl-carrier-protein] reductase (NADH) (n-C8:0), EC 2.3.1.-
   H+ + Nicotinamide adenine dinucleotide - reduced + Trans-Oct-2-enoyl-[acyl-carrier protein] → Nicotinamide adenine dinucleotide + Octanoyl-ACP (n-C8:0ACP)  (cytosol)

12. 3-oxoacyl-[acyl-carrier-protein] synthase (n-C10:0), EC 2.3.1.86
   H+ + Malonyl-[acyl-carrier protein] + Octanoyl-ACP (n-C8:0ACP) → 3-Oxodecanoyl-[acyl-carrier protein] + Acyl carrier protein + CO2  (cytosol)
   Genes: bin_5_unicycler__1_1698 or bin_5_unicycler__1_957

13. 3-oxoacyl-[acyl-carrier-protein] reductase (n-C10:0), EC 2.3.1.86
   3-Oxodecanoyl-[acyl-carrier protein] + H+ + Nicotinamide adenine dinucleotide phosphate - reduced ⇌ (R)-3-Hydroxydecanoyl-[acyl-carrier protein] + Nicotinamide adenine dinucleotide phosphate  (cytosol)
   Genes: bin_5_unicycler__1_1900 or bin_5_unicycler__1_959

14. 3-hydroxyacyl-[acyl-carrier-protein] dehydratase (n-C10:0), EC 4.2.1.59
   (R)-3-Hydroxydecanoyl-[acyl-carrier protein] → H2O + Trans-Dec-2-enoyl-[acyl-carrier protein]  (cytosol)
   Genes: bin_5_unicycler__1_969

15. Trans-2-decenoyl-ACP isomerase
   Trans-Dec-2-enoyl-[acyl-carrier protein] ⇌ Cis-dec-3-enoyl-[acyl-carrier protein] (n-C10:1)  (cytosol)
   Genes: bin_5_unicycler__1_969

16. 3-oxoacyl-[acyl-carrier-protein] synthase (n-C12:1), EC 2.3.1.41
   Cis-dec-3-enoyl-[acyl-carrier protein] (n-C10:1) + H+ + Malonyl-[acyl-carrier protein] → 3-oxo-cis-dodec-5-enoyl-[acyl-carrier protein] + Acyl carrier protein + CO2  (cytosol)
   Genes: bin_5_unicycler__1_1698 or bin_5_unicycler__1_957

17. 3-oxoacyl-[acyl-carrier-protein] reductase (n-C12:1), EC 1.1.1.100
   3-oxo-cis-dodec-5-enoyl-[acyl-carrier protein] + H+ + Nicotinamide adenine dinucleotide phosphate - reduced → (R)-3-hydroxy-cis-dodec-5-enoyl-[acyl-carrier protein] + Nicotinamide adenine dinucleotide phosphate  (cytosol)
   Genes: bin_5_unicycler__1_1900 or bin_5_unicycler__1_959

18. 3-hydroxyacyl-[acyl-carrier-protein] dehydratase (n-C12:1), EC 4.2.1.61
   (R)-3-hydroxy-cis-dodec-5-enoyl-[acyl-carrier protein] → H2O + Trans-3-cis-5-dodecenoyl-[acyl-carrier protein]  (cytosol)
   Genes: bin_5_unicycler__1_969

19. Enoyl-[acyl-carrier-protein] reductase (NADPH) (n-C12:1), EC 1.3.1.10
   H+ + Nicotinamide adenine dinucleotide phosphate - reduced + Trans-3-cis-5-dodecenoyl-[acyl-carrier protein] → Cis-dodec-5-enoyl-[acyl-carrier protein] (n-C12:1) + Nicotinamide adenine dinucleotide phosphate  (cytosol)

20. 3-oxoacyl-[acyl-carrier-protein] synthase (n-C14:1), EC 2.3.1.41
   Cis-dodec-5-enoyl-[acyl-carrier protein] (n-C12:1) + H+ + Malonyl-[acyl-carrier protein] → 3-oxo-cis-myristol-7-eoyl-[acyl-carrier protein] + Acyl carrier protein + CO2  (cytosol)
   Genes: bin_5_unicycler__1_1698 or bin_5_unicycler__1_957

21. 3-oxoacyl-[acyl-carrier-protein] reductase (n-C14:1), EC 1.1.1.100
   3-oxo-cis-myristol-7-eoyl-[acyl-carrier protein] + H+ + Nicotinamide adenine dinucleotide phosphate - reduced → (R)-3-hydroxy-cis-myristol-7-eoyl-[acyl-carrier protein] + Nicotinamide adenine dinucleotide phosphate  (cytosol)
   Genes: bin_5_unicycler__1_1900 or bin_5_unicycler__1_959

22. 3-hydroxyacyl-[acyl-carrier-protein] dehydratase (n-C14:1), EC 4.2.1.61
   (R)-3-hydroxy-cis-myristol-7-eoyl-[acyl-carrier protein] → H2O + Trans-3-cis-7-myristoleoyl-[acyl-carrier protein]  (cytosol)
   Genes: bin_5_unicycler__1_969

23. Enoyl-[acyl-carrier-protein] reductase (NADH) (n-C14:1), EC 1.3.1.9
   H+ + Nicotinamide adenine dinucleotide - reduced + Trans-3-cis-7-myristoleoyl-[acyl-carrier protein] → Nicotinamide adenine dinucleotide + Cis-tetradec-7-enoyl-[acyl-carrier protein] (n-C14:1)  (cytosol)

24. 3-oxoacyl-[acyl-carrier-protein] synthase (n-C16:1), EC 2.3.1.41
   H+ + Malonyl-[acyl-carrier protein] + Cis-tetradec-7-enoyl-[acyl-carrier protein] (n-C14:1) → 3-oxo-cis-palm-9-eoyl-[acyl-carrier protein] + Acyl carrier protein + CO2  (cytosol)
   Genes: bin_5_unicycler__1_1698 or bin_5_unicycler__1_957

25. 3-oxoacyl-[acyl-carrier-protein] reductase (n-C16:1), EC 1.1.1.100
   3-oxo-cis-palm-9-eoyl-[acyl-carrier protein] + H+ + Nicotinamide adenine dinucleotide phosphate - reduced → (R)-3-hydroxy-cis-palm-9-eoyl-[acyl-carrier protein] + Nicotinamide adenine dinucleotide phosphate  (cytosol)
   Genes: bin_5_unicycler__1_1900 or bin_5_unicycler__1_959

26. 3-hydroxyacyl-[acyl-carrier-protein] dehydratase (n-C16:1), EC 4.2.1.61
   (R)-3-hydroxy-cis-palm-9-eoyl-[acyl-carrier protein] → H2O + Trans-3-cis-9-palmitoleoyl-[acyl-carrier protein]  (cytosol)
   Genes: bin_5_unicycler__1_969

27. Enoyl-[acyl-carrier-protein] reductase (NADPH) (n-C16:1), EC 1.3.1.10
   H+ + Nicotinamide adenine dinucleotide phosphate - reduced + Trans-3-cis-9-palmitoleoyl-[acyl-carrier protein] → Cis-hexadec-9-enoyl-[acyl-carrier protein] (n-C16:1) + Nicotinamide adenine dinucleotide phosphate  (cytosol)

28. 3-oxoacyl-[acyl-carrier-protein] synthase (n-C18:1), EC 2.3.1.179
   H+ + Cis-hexadec-9-enoyl-[acyl-carrier protein] (n-C16:1) + Malonyl-[acyl-carrier protein] → 3-oxo-cis-vacc-11-enoyl-[acyl-carrier protein] + Acyl carrier protein + CO2  (cytosol)
   Genes: bin_5_unicycler__1_1698 or bin_5_unicycler__1_957

29. 3-oxoacyl-[acyl-carrier-protein] reductase (n-C18:1), EC 1.1.1.100
   3-oxo-cis-vacc-11-enoyl-[acyl-carrier protein] + H+ + Nicotinamide adenine dinucleotide phosphate - reduced → (R)-3-hydroxy-cis-vacc-11-enoyl-[acyl-carrier protein] + Nicotinamide adenine dinucleotide phosphate  (cytosol)
   Genes: bin_5_unicycler__1_1900 or bin_5_unicycler__1_959

30. 3-hydroxyacyl-[acyl-carrier-protein] dehydratase (n-C18:1), EC 4.2.1.61
   (R)-3-hydroxy-cis-vacc-11-enoyl-[acyl-carrier protein] → H2O + Trans-3-cis-11-vacceoyl-[acyl-carrier protein]  (cytosol)
   Genes: bin_5_unicycler__1_969

31. Enoyl-[acyl-carrier-protein] reductase (NADH) (n-C18:1), EC 1.3.1.9
   H+ + Nicotinamide adenine dinucleotide - reduced + Trans-3-cis-11-vacceoyl-[acyl-carrier protein] → Nicotinamide adenine dinucleotide + Cis-octadec-11-enoyl-[acyl-carrier protein] (n-C18:1)  (cytosol)

32. Acyl-[acyl-carrier-protein] synthetase (n-C14:0), EC 6.2.1.20
   Acyl carrier protein + ATP + Tetradecanoate (n-C14:0) → AMP + Myristoyl-ACP (n-C14:0ACP) + Diphosphate  (cytosol)
   Genes: bin_5_unicycler__1_958

33. 3-oxoacyl-[acyl-carrier-protein] synthase (n-C16:0), EC 2.3.1.86
   H+ + Malonyl-[acyl-carrier protein] + Myristoyl-ACP (n-C14:0ACP) → 3-Oxohexadecanoyl-[acyl-carrier protein] + Acyl carrier protein + CO2  (cytosol)
   Genes: bin_5_unicycler__1_1698 or bin_5_unicycler__1_957

34. 3-oxoacyl-[acyl-carrier-protein] reductase (n-C16:0), EC 2.3.1.86
   3-Oxohexadecanoyl-[acyl-carrier protein] + H+ + Nicotinamide adenine dinucleotide phosphate - reduced ⇌ R-3-hydroxypalmitoyl-[acyl-carrier protein] + Nicotinamide adenine dinucleotide phosphate  (cytosol)
   Genes: bin_5_unicycler__1_1900 or bin_5_unicycler__1_959

35. 3-hydroxyacyl-[acyl-carrier-protein] dehydratase (n-C16:0), EC 4.2.1.59
   R-3-hydroxypalmitoyl-[acyl-carrier protein] → H2O + Trans-Hexadec-2-enoyl-[acyl-carrier protein]  (cytosol)
   Genes: bin_5_unicycler__1_969

36. Enoyl-[acyl-carrier-protein] reductase (NADH) (n-C16:0), EC 1.3.1.9
   H+ + Nicotinamide adenine dinucleotide - reduced + Trans-Hexadec-2-enoyl-[acyl-carrier protein] → Nicotinamide adenine dinucleotide + Palmitoyl-ACP (n-C16:0ACP)  (cytosol)

37. 3-oxoacyl-[acyl-carrier-protein] synthase (n-C18:0), EC 2.3.1.41
   H+ + Malonyl-[acyl-carrier protein] + Palmitoyl-ACP (n-C16:0ACP) → 3-Oxooctadecanoyl-[acyl-carrier protein] + Acyl carrier protein + CO2  (cytosol)
   Genes: bin_5_unicycler__1_1698 or bin_5_unicycler__1_957

38. 3-oxoacyl-[acyl-carrier-protein] reductase (n-C18:0), EC 1.1.1.100
   3-Oxooctadecanoyl-[acyl-carrier protein] + H+ + Nicotinamide adenine dinucleotide phosphate - reduced ⇌ (R)-3-Hydroxyoctadecanoyl-[acyl-carrier protein] + Nicotinamide adenine dinucleotide phosphate  (cytosol)
   Genes: bin_5_unicycler__1_1900 or bin_5_unicycler__1_959

39. 3-hydroxyacyl-[acyl-carrier-protein] dehydratase (n-C18:0), EC 4.2.1.61
   (R)-3-Hydroxyoctadecanoyl-[acyl-carrier protein] → H2O + Trans-octadec-2-enoyl-[acyl-carrier protein]  (cytosol)
   Genes: bin_5_unicycler__1_969

40. Enoyl-[acyl-carrier-protein] reductase (NADH) (n-C18:0), EC 1.3.1.9
   H+ + Nicotinamide adenine dinucleotide - reduced + Trans-octadec-2-enoyl-[acyl-carrier protein] → Nicotinamide adenine dinucleotide + Octadecanoyl-ACP (n-C18:0ACP)  (cytosol)

41. Acyl-[acyl-carrier-protein] synthetase  (n-C14:1), EC 6.2.1.20
   Acyl carrier protein + ATP + Tetradecenoate (n-C14:1) → AMP + Diphosphate + Cis-tetradec-7-enoyl-[acyl-carrier protein] (n-C14:1)  (cytosol)
   Genes: bin_5_unicycler__1_958

42. Acyl-[acyl-carrier-protein] synthetase  (n-C16:0), EC 6.2.1.20
   Acyl carrier protein + ATP + Hexadecanoate (n-C16:0) → AMP + Palmitoyl-ACP (n-C16:0ACP) + Diphosphate  (cytosol)
   Genes: bin_5_unicycler__1_958

43. Acyl-[acyl-carrier-protein] synthetase  (n-C16:1)
   Acyl carrier protein + ATP + Hexadecenoate (n-C16:1) → AMP + Cis-hexadec-9-enoyl-[acyl-carrier protein] (n-C16:1) + Diphosphate  (cytosol)
   Genes: bin_5_unicycler__1_958

44. Acyl-[acyl-carrier-protein] synthetase  (n-C18:1)
   Acyl carrier protein + ATP + Octadecenoate (n-C18:1) → AMP + Cis-octadec-11-enoyl-[acyl-carrier protein] (n-C18:1) + Diphosphate  (cytosol)
   Genes: bin_5_unicycler__1_958

45. Acyl-[acyl-carrier-protein] synthetase  (n-C18:0), EC 6.2.1.20
   Acyl carrier protein + ATP + Octadecanoate (n-C18:0) → AMP + Octadecanoyl-ACP (n-C18:0ACP) + Diphosphate  (cytosol)
   Genes: bin_5_unicycler__1_958

46. Acyl-[acyl-carrier-protein] synthetase  (n-C12:0), EC 6.2.1.
   Acyl carrier protein + ATP + Dodecanoate (n-C12:0) → AMP + Dodecanoyl-ACP (n-C12:0ACP) + Diphosphate  (cytosol)
   Genes: bin_5_unicycler__1_958

47. 3-oxoacyl-[acyl-carrier-protein] synthase (n-C14:0), EC 2.3.1.86
   Dodecanoyl-ACP (n-C12:0ACP) + H+ + Malonyl-[acyl-carrier protein] → 3-Oxotetradecanoyl-[acyl-carrier protein] + Acyl carrier protein + CO2  (cytosol)
   Genes: bin_5_unicycler__1_1698 or bin_5_unicycler__1_957

48. 3-oxoacyl-[acyl-carrier-protein] reductase (n-C14:0), EC 2.3.1.86
   3-Oxotetradecanoyl-[acyl-carrier protein] + H+ + Nicotinamide adenine dinucleotide phosphate - reduced ⇌ (R)-3-Hydroxytetradecanoyl-[acyl-carrier protein] + Nicotinamide adenine dinucleotide phosphate  (cytosol)
   Genes: bin_5_unicycler__1_1900 or bin_5_unicycler__1_959

49. 3-hydroxyacyl-[acyl-carrier-protein] dehydratase (n-C14:0), EC 4.2.1.59
   (R)-3-Hydroxytetradecanoyl-[acyl-carrier protein] → H2O + Trans-Tetradec-2-enoyl-[acyl-carrier protein]  (cytosol)
   Genes: bin_5_unicycler__1_969

50. Enoyl-[acyl-carrier-protein] reductase (NADPH) (n-C14:0), EC 2.3.1.86
   H+ + Nicotinamide adenine dinucleotide phosphate - reduced + Trans-Tetradec-2-enoyl-[acyl-carrier protein] → Myristoyl-ACP (n-C14:0ACP) + Nicotinamide adenine dinucleotide phosphate  (cytosol)

51. Acyl-[acyl-carrier-protein] synthetase  (n-C10:0), EC 6.2.1.20
   Acyl carrier protein + ATP + Decanoate (n-C10:0) → AMP + Decanoyl-ACP (n-C10:0ACP) + Diphosphate  (cytosol)
   Genes: bin_5_unicycler__1_958

52. 3-oxoacyl-[acyl-carrier-protein] synthase (n-C12:0), EC 2.3.1.86
   Decanoyl-ACP (n-C10:0ACP) + H+ + Malonyl-[acyl-carrier protein] → 3-Oxododecanoyl-[acyl-carrier protein] + Acyl carrier protein + CO2  (cytosol)
   Genes: bin_5_unicycler__1_1698 or bin_5_unicycler__1_957

53. 3-oxoacyl-[acyl-carrier-protein] reductase (n-C12:0), EC 2.3.1.86
   3-Oxododecanoyl-[acyl-carrier protein] + H+ + Nicotinamide adenine dinucleotide phosphate - reduced ⇌ (R)-3-Hydroxydodecanoyl-[acyl-carrier protein] + Nicotinamide adenine dinucleotide phosphate  (cytosol)
   Genes: bin_5_unicycler__1_1900 or bin_5_unicycler__1_959

54. 3-hydroxyacyl-[acyl-carrier-protein] dehydratase (n-C12:0), EC 4.2.1.59
   (R)-3-Hydroxydodecanoyl-[acyl-carrier protein] → H2O + Trans-Dodec-2-enoyl-[acyl-carrier protein]  (cytosol)
   Genes: bin_5_unicycler__1_969

55. Enoyl-[acyl-carrier-protein] reductase (NADPH) (n-C12:0), EC 2.3.1.86
   H+ + Nicotinamide adenine dinucleotide phosphate - reduced + Trans-Dodec-2-enoyl-[acyl-carrier protein] → Dodecanoyl-ACP (n-C12:0ACP) + Nicotinamide adenine dinucleotide phosphate  (cytosol)

56. Acyl-[acyl-carrier-protein] synthetase  (n-C8:0), EC 6.2.1.
   Acyl carrier protein + ATP + Octanoate (n-C8:0) → AMP + Octanoyl-ACP (n-C8:0ACP) + Diphosphate  (cytosol)
   Genes: bin_5_unicycler__1_958

57. Enoyl-[acyl-carrier-protein] reductase (NADPH) (n-C4:0), EC 2.3.1.86
   But-2-enoyl-[acyl-carrier protein] + H+ + Nicotinamide adenine dinucleotide phosphate - reduced → Butyryl-ACP (n-C4:0ACP) + Nicotinamide adenine dinucleotide phosphate  (cytosol)

58. D-alanine-D-alanine ligase (reversible), EC 6.3.2.4
   2 D-Alanine + ATP ⇌ ADP + D-Alanyl-D-alanine + H+ + Phosphate  (cytosol)
   Genes: bin_5_unicycler__1_1842

59. UDP-N-acetylmuramoyl-L-alanyl-D-glutamyl-meso-2,6-diaminopimeloyl-D-alanyl-D-alanine synthetase, EC 6.3.2.10
   D-Alanyl-D-alanine + ATP + UDP-N-acetylmuramoyl-L-alanyl-D-gamma-glutamyl-meso-2,6-diaminopimelate → ADP + H+ + Phosphate + UDP-N-acetylmuramoyl-L-alanyl-D-glutamyl-meso-2,6-diaminopimeloyl-D-alanyl-D-alanine  (cytosol)
   Genes: bin_5_unicycler__1_1834

60. Phospho-N-acetylmuramoyl-pentapeptide-transferase (meso-2,6-diaminopimelate), EC 2.7.8.13
   Undecaprenyl phosphate + UDP-N-acetylmuramoyl-L-alanyl-D-glutamyl-meso-2,6-diaminopimeloyl-D-alanyl-D-alanine → Undecaprenyl-diphospho-N-acetylmuramoyl-L-alanyl-D-glutamyl-meso-2,6-diaminopimeloyl-D-alanyl-D-alanine + UMP  (cytosol)
   Genes: bin_5_unicycler__1_1835

61. UDP-N-acetylglucosamine-N-acetylmuramyl-(pentapeptide)pyrophosphoryl-undecaprenol N-acetylglucosamine transferase, EC 2.4.1.227
   UDP-N-acetyl-D-glucosamine + Undecaprenyl-diphospho-N-acetylmuramoyl-L-alanyl-D-glutamyl-meso-2,6-diaminopimeloyl-D-alanyl-D-alanine → H+ + Undecaprenyl-diphospho-N-acetylmuramoyl-(N-acetylglucosamine)-L-ala-D-glu-meso-2,6-diaminopimeloyl-D-ala-D-ala + UDP  (cytosol)
   Genes: bin_5_unicycler__1_1839

62. PBP substrate translocator
   Undecaprenyl-diphospho-N-acetylmuramoyl-(N-acetylglucosamine)-L-ala-D-glu-meso-2,6-diaminopimeloyl-D-ala-D-ala [cytosol] ⇌ Undecaprenyl-diphospho-N-acetylmuramoyl-(N-acetylglucosamine)-L-ala-D-glu-meso-2,6-diaminopimeloyl-D-ala-D-ala [extracellular space]

63. Fatty-acid-CoA thioesterase (decanoate), EC 3.1.2.2
   Decanoyl-CoA (n-C10:0CoA) + H2O → Coenzyme A + Decanoate (n-C10:0) + H+  (cytosol)

64. Fatty-acid-CoA thioesterase (tetradecanoate), EC 3.1.2.2
   H2O + Tetradecanoyl-CoA (n-C14:0CoA) → Coenzyme A + H+ + Tetradecanoate (n-C14:0)  (cytosol)

65. Fatty-acid-CoA thioesterase (octanoate)
   H2O + Octanoyl-CoA (n-C8:0CoA) → Coenzyme A + H+ + Octanoate (n-C8:0)  (cytosol)

66. Fatty-acid-CoA ligase (dodecanoate transport via vectoral Co-A coupling)
   ATP [cytosol] + Coenzyme A [cytosol] + Dodecanoate (n-C12:0) [periplasm] + H+ [periplasm] → AMP [cytosol] + Dodecanoyl-CoA (n-C12:0CoA) [cytosol] + H+ [cytosol] + Diphosphate [cytosol]

67. Fatty-acid-CoA ligase (tetradecenoate transport via vectoral Co-A coupling)
   ATP [cytosol] + Coenzyme A [cytosol] + H+ [periplasm] + Tetradecenoate (n-C14:1) [periplasm] → AMP [cytosol] + H+ [cytosol] + Diphosphate [cytosol] + Tetradecenoyl-CoA (n-C14:1CoA) [cytosol]

68. Fatty-acid-CoA ligase (hexadecenoate transport via vectoral Co-A coupling)
   ATP [cytosol] + Coenzyme A [cytosol] + H+ [periplasm] + Hexadecenoate (n-C16:1) [periplasm] → AMP [cytosol] + H+ [cytosol] + Hexadecenoyl-CoA (n-C16:1CoA) [cytosol] + Diphosphate [cytosol]

69. Glucosamine-1-phosphate N-acetyltransferase, EC 2.3.1.157
   Acetyl-CoA + D-Glucosamine 1-phosphate → N-Acetyl-D-glucosamine 1-phosphate + Coenzyme A + H+  (cytosol)
   Genes: bin_5_unicycler__1_1329

70. UDP-N-acetylglucosamine diphosphorylase, EC 2.7.7.23
   N-Acetyl-D-glucosamine 1-phosphate + H+ + UTP → Diphosphate + UDP-N-acetyl-D-glucosamine  (cytosol)
   Genes: bin_5_unicycler__1_1329

71. UDP-N-acetylglucosamine 1-carboxyvinyltransferase, EC 2.5.1.7
   Phosphoenolpyruvate + UDP-N-acetyl-D-glucosamine → Phosphate + UDP-N-acetyl-3-O-(1-carboxyvinyl)-D-glucosamine  (cytosol)
   Genes: bin_5_unicycler__1_149

72. UDP-N-acetylenolpyruvoylglucosamine reductase, EC 1.3.1.98
   H+ + Nicotinamide adenine dinucleotide phosphate - reduced + UDP-N-acetyl-3-O-(1-carboxyvinyl)-D-glucosamine → Nicotinamide adenine dinucleotide phosphate + UDP-N-acetylmuramate  (cytosol)
   Genes: bin_5_unicycler__1_1841

73. UDP-N-acetylmuramoyl-L-alanine synthetase, EC 6.3.2.8
   L-Alanine + ATP + UDP-N-acetylmuramate → ADP + H+ + Phosphate + UDP-N-acetylmuramoyl-L-alanine  (cytosol)
   Genes: bin_5_unicycler__1_1840

74. UDP-N-acetylmuramoyl-L-alanyl-D-glutamate synthetase, EC 6.3.2.9
   ATP + D-Glutamate + UDP-N-acetylmuramoyl-L-alanine → ADP + H+ + Phosphate + UDP-N-acetylmuramoyl-L-alanyl-D-glutamate  (cytosol)
   Genes: bin_5_unicycler__1_1837

75. UDP-N-acetylmuramoyl-L-alanyl-D-glutamyl-meso-2,6-diaminopimelate synthetase, EC 6.3.2.13
   Meso-2,6-Diaminoheptanedioate + ATP + UDP-N-acetylmuramoyl-L-alanyl-D-glutamate → ADP + H+ + Phosphate + UDP-N-acetylmuramoyl-L-alanyl-D-gamma-glutamyl-meso-2,6-diaminopimelate  (cytosol)
   Genes: bin_5_unicycler__1_1833

76. Alpha-D-glucose cytidylyltransferase, EC 2.7.7.33
   CTP + D-Glucose 1-phosphate + H+ ⇌ Diphosphate + CDP-glucose  (cytosol)
   Genes: bin_5_unicycler__1_1660

77. CDP glucose 4 6 dehydratase, EC 4.2.1.45
   CDP-glucose → H2O + CDP-4-dehydro-6-deoxy-D-glucose  (cytosol)

78. CDP 4 dehydro 6 deoxyglucose reductase
   H+ + Nicotinamide adenine dinucleotide - reduced + CDP-4-dehydro-6-deoxy-D-glucose → H2O + Nicotinamide adenine dinucleotide + CDP-4-dehydro-3-6-dideoxy-D-glucose  (cytosol)

79. CDP abequose synthase
   H+ + Nicotinamide adenine dinucleotide - reduced + CDP-4-dehydro-3-6-dideoxy-D-glucose → Nicotinamide adenine dinucleotide + CDP-abequose  (cytosol)

80. Glucose-1-phosphate thymidylyltransferase, EC 2.7.7.24
   DTTP + D-Glucose 1-phosphate + H+ → DTDPglucose + Diphosphate  (cytosol)
   Genes: bin_5_unicycler__1_1145 or bin_5_unicycler__1_1660

81. DTDPglucose 4,6-dehydratase, EC 4.2.1.46
   DTDPglucose → DTDP-4-dehydro-6-deoxy-D-glucose + H2O  (cytosol)
   Genes: bin_5_unicycler__1_1141 or bin_5_unicycler__1_1883

82. DTDP-4-dehydrorhamnose 3,5-epimerase, EC 5.1.3.13
   DTDP-4-dehydro-6-deoxy-D-glucose → DTDP-4-dehydro-6-deoxy-L-mannose  (cytosol)
   Genes: bin_5_unicycler__1_1142

83. DTDP-4-dehydrorhamnose reductase, EC 1.1.1.133
   DTDP-4-dehydro-6-deoxy-L-mannose + H+ + Nicotinamide adenine dinucleotide phosphate - reduced → DTDP-L-rhamnose + Nicotinamide adenine dinucleotide phosphate  (cytosol)
   Genes: bin_5_unicycler__1_1138

84. UTP-glucose-1-phosphate uridylyltransferase (irreversible), EC 2.7.7.9
   D-Glucose 1-phosphate + H+ + UTP → Diphosphate + UDPglucose  (cytosol)
   Genes: bin_5_unicycler__1_291

85. UDPglucose 6-dehydrogenase, EC 1.1.1.22
   H2O + 2 Nicotinamide adenine dinucleotide + UDPglucose → 3 H+ + 2 Nicotinamide adenine dinucleotide - reduced + UDP-D-glucuronate  (cytosol)
   Genes: bin_5_unicycler__1_157

86. Glutamine-fructose-6-phosphate transaminase, EC 2.6.1.16
   D-Fructose 6-phosphate + L-Glutamine → D-Glucosamine 6-phosphate + L-Glutamate  (cytosol)
   Genes: bin_5_unicycler__1_1328

87. Phosphoglucosamine mutase, EC 5.4.2.10
   D-Glucosamine 1-phosphate ⇌ D-Glucosamine 6-phosphate  (cytosol)
   Genes: bin_5_unicycler__1_1018

88. Glutamate racemase, EC 5.1.1.3
   D-Glutamate ⇌ L-Glutamate  (cytosol)
   Genes: bin_5_unicycler__1_1784

89. Murein D,D-carboxypeptidase (murein5px4p) (periplasm), EC 3.4.16.4
   H2O + Two disacharide linked murein units, pentapeptide crosslinked tetrapeptide (A2pm->D-ala) (middle of chain) → D-Alanine + Two disacharide linked murein units, tetrapeptide corsslinked tetrapeptide (A2pm->D-ala) (middle of chain)  (extracellular space)
   Genes: bin_5_unicycler__1_1836

90. Murein D,D-carboxypeptidase (murein5px4px4p) (periplasm), EC 3.4.16.4
   H2O + Three disacharide linked murein units (pentapeptide crosslinked tetrapeptide (A2pm->D-ala) tetrapeptide corsslinked tetrapeptide (A2pm->D-ala)) (middle of chain) → D-Alanine + Three disacharide linked murein units (tetrapeptide crosslinked tetrapeptide (A2pm->D-ala) & tetrapeptide corsslinked tetrapeptide (A2pm->D-ala)) (middle of chain)  (extracellular space)
   Genes: bin_5_unicycler__1_1836

91. Murein D,D-carboxypeptidase (murein5p5p) (periplasm), EC 3.4.16.4
   H2O + Two linked disacharide pentapeptide murein units (uncrosslinked, middle of chain) → D-Alanine + Two linked disacharide pentapeptide and tetrapeptide murein units (uncrosslinked, middle of chain)  (extracellular space)
   Genes: bin_5_unicycler__1_1836

92. Murein D,D-carboxypeptidase (murein5p4p) (periplasm), EC 3.4.16.4
   H2O + Two linked disacharide pentapeptide and tetrapeptide murein units (uncrosslinked, middle of chain) → D-Alanine + Two linked disacharide tetrapeptide murein units (uncrosslinked, middle of chain)  (extracellular space)
   Genes: bin_5_unicycler__1_1836

93. Murein D,D-carboxypeptidase (murein5p3p) (periplasm), EC 3.4.16.4
   H2O + Two linked disacharide pentapeptide and tripeptide murein units (uncrosslinked, middle of chain) → D-Alanine + Two linked disacharide tetrapeptide and tripeptide murein units (uncrosslinked, middle of chain)  (extracellular space)
   Genes: bin_5_unicycler__1_1836

94. Myo-inositol 1-phosphatase, EC 3.1.3.25
   H2O + 1D-myo-Inositol 1-phosphate → Myo-Inositol + Phosphate  (cytosol)
   Genes: bin_5_unicycler__1_123 or bin_5_unicycler__1_183

95. O-antigen Acetyl-Transferase
   Acetyl-CoA + Undecaprenyl diphosphate galactose-rhamnose-mannose-abequose → Coenzyme A + Undecaprenyl diphosphate galactose-rhamnose-mannose-abequose-acetyl  (cytosol)

96. Undecaprenyl-diphosphatase
   H2O + Undecaprenyl diphosphate → H+ + Phosphate + Undecaprenyl phosphate  (cytosol)
   Genes: bin_5_unicycler__1_1214

97. Undecaprenyl phosphate 4-amino-4-deoxy L-arabinose synthase
   Undecaprenyl phosphate + Uridine 5''-diphospho-{beta}-4-deoxy-4-amino-L-arabinose → Undecaprenyl phosphate-4-amino-4-deoxy-L-arabinose + UDP  (cytosol)
   Genes: bin_5_unicycler__1_620

98. Undecaprenyl-diphosphatase (periplasm)
   H2O + Undecaprenyl diphosphate → H+ + Phosphate + Undecaprenyl phosphate  (extracellular space)
   Genes: bin_5_unicycler__1_1214

99. GDP-mannose phyrophosphatase, EC 3.6.1.21
   GDP-D-mannose + H2O → GMP + 2 H+ + D-Mannose 1-phosphate  (cytosol)

100. Mannose-1-phosphate guanylyltransferase (GDP), EC 2.7.7.22
   GDP + H+ + D-Mannose 1-phosphate → GDP-D-mannose + Phosphate  (cytosol)
   Genes: bin_5_unicycler__1_964

Genes: bin_5_unicycler__1_969, bin_5_unicycler__1_1900, bin_5_unicycler__1_959, bin_5_unicycler__1_1698, bin_5_unicycler__1_957, bin_5_unicycler__1_958, bin_5_unicycler__1_1842, bin_5_unicycler__1_1329, bin_5_unicycler__1_1660, bin_5_unicycler__1_1145, bin_5_unicycler__1_291, bin_5_unicycler__1_1328, bin_5_unicycler__1_1784, bin_5_unicycler__1_964, bin_5_unicycler__1_1836, bin_5_unicycler__1_123, bin_5_unicycler__1_183, bin_5_unicycler__1_1835, bin_5_unicycler__1_1018, bin_5_unicycler__1_1142, bin_5_unicycler__1_1138, bin_5_unicycler__1_1141, bin_5_unicycler__1_1883, bin_5_unicycler__1_1833, bin_5_unicycler__1_149, bin_5_unicycler__1_1839, bin_5_unicycler__1_1837, bin_5_unicycler__1_1840, bin_5_unicycler__1_1841, bin_5_unicycler__1_1214, bin_5_unicycler__1_157, bin_5_unicycler__1_1834, bin_5_unicycler__1_620